Peptidoglycan biosynthesis in Limosilactobacillus reuteri
Subsystem of Lactobacillus reuteri strain KLR2008 (Tjmoutinho/Lactobacillus), a genome-scale metabolic model of Limosilactobacillus reuteri. It holds 7 reactions and 4 genes.
The model file names no subsystems; reactions are grouped by the subsystem or pathway that their identifiers have in BiGG, VMH, KEGG or MetaCyc, so a group may be only a fragment of its pathway.

- ATP + L-Lysine + UDP-N-acetylmuramoyl-L-alanyl-D-glutamate <-> ADP + Phosphate + H+ + UDP-N-acetylmuramoyl-L-alanyl-D-glutamyl-L-lysine in the cytosol. UDP-N-acetylmuramoyl-L-alanyl-D-glutamate:L-lysine gamma-ligase (ADP-forming) (EC 6.3.2.7), encoded by 1598_._305_._peg_._1090.
- H2O + Bactoprenyl diphosphate -> Phosphate + 2 H+ + Undecaprenylphosphate in the cytosol. Undecaprenyl-diphosphate phosphohydrolase (EC 3.6.1.27), no gene assigned.
- Undecaprenylphosphate + UDPMurAc(oyl-L-Ala-D-gamma-Glu-L-Lys-D-Ala-D-Ala) <-> UMP + MurAc(oyl-L-Ala-D-gamma-Glu-L-Lys-D-Ala-D-Ala)-diphospho- undecaprenol in the cytosol. UDPMurAc(oyl-L-Ala-D-gamma-Glu-L-Lys-D-Ala-D-Ala):undecaprenyl-phosphate phospho-N-acetylmuramoyl-pentapeptide-transferase (EC 2.7.8.13), encoded by 1598_._305_._peg_._1315.
- Undecaprenylphosphate + UDP-N-acetylmuramoyl-L-alanyl-D-glutamyl-6-carboxy-L-lysyl-D-alanyl- D-alanine <-> UMP + Undecaprenyl-diphospho-N-acetylmuramoyl-L-alanyl-D-glutamyl-meso-2-6-diaminopimeloyl-D-alanyl-D-alanine in the cytosol. UDP-N-acetylmuramoyl-L-alanyl-gamma-D-glutamyl-meso-2,6-diaminopimeloyl-D-alanyl-D-alanine:undecaprenyl-phosphate phospho-N-acetylmuramoyl-pentapeptide-transferase (EC 2.7.8.13), encoded by 1598_._305_._peg_._1315.
- UDP-N-acetylglucosamine + Undecaprenyl-diphospho-N-acetylmuramoyl-L-alanyl-D-glutamyl-meso-2-6-diaminopimeloyl-D-alanyl-D-alanine <-> UDP + Undecaprenyl-diphospho-N-acetylmuramoyl--N-acetylglucosamine-L-ala-D-glu-meso-2-6-diaminopimeloyl-D-ala-D-ala in the cytosol. UDP-N-acetyl-D-glucosamine:undecaprenyl-diphospho-N-acetylmuramoyl-L-alanyl-gamma-D-glutamyl-meso-2,6-diaminopimeloyl-D-alanyl-D-alanine 4-beta-N-acetylglucosaminlytransferase (EC 2.4.1.227), encoded by 1598_._305_._peg_._1313.
- UDP-N-acetylglucosamine + MurAc(oyl-L-Ala-D-gamma-Glu-L-Lys-D-Ala-D-Ala)-diphospho- undecaprenol <-> UDP + Undecaprenyl-diphospho-N-acetylmuramoyl-(N-acetylglucosamine)-L-alanyl-gamma-D-glutamyl-L-lysyl-D-alanyl-D-alanine in the cytosol. UDP-N-acetyl-D-glucosamine:N-acetyl-alpha-D-muramyl(oyl-L-Ala-gamma-D-Glu-L-Lys-D-Ala-D-Ala)-diphosphoundecaprenol 4-beta-N-acetylglucosaminlytransferase (EC 2.4.1.227), encoded by 1598_._305_._peg_._1313.
- ATP + NH3 + Undecaprenyl-diphospho-N-acetylmuramoyl-(N-acetylglucosamine)-L-alanyl-gamma-D-glutamyl-L-lysyl-D-alanyl-D-alanine -> ADP + Phosphate + H+ + Undecaprenyl-diphospho-N-acetylmuramoyl-(N-acetylglucosamine)-L-alanyl-D-isoglutaminyl-L-lysyl-D-alanyl-D-alanine in the cytosol. Undecaprenyl-diphospho-N-acetylmuramoyl-(N-acetylglucosamine)-L-alanyl-gamma-D-glutamyl-L-lysyl-D-alanyl-D-alanine:ammonia ligase (ADP-forming) (EC 6.3.5.-), encoded by 1598_._305_._peg_._1082.

Genes: 1598_._305_._peg_._1313, 1598_._305_._peg_._1315, 1598_._305_._peg_._1090, 1598_._305_._peg_._1082